# Biosynthesis of secondary metabolites - Flavobacterium dauae (part 1 of 2)
KEGG pathway fda01110
Organism: Flavobacterium dauae (Prokaryotes > Bacteria > Bacteroidota > Flavobacterium)
Genes are placed on KEGG's reference pathway by orthology. The organism may not use every step.
Class: Pathway map

[Heme biosynthesis, plants and bacteria, glutamate => heme (module M00121, complete in this genome)]
1. L-Glutamate <=> L-Glutamyl-tRNA(Glu). tRNA(Glu) + L-Glutamate + ATP <=> L-Glutamyl-tRNA(Glu) + Diphosphate + AMP (R05578, EC 6.1.1.17). Catalysed by glutamyl-tRNA synthetase: gltX (NU10_00180).
2. L-Glutamyl-tRNA(Glu) <=> (S)-4-Amino-5-oxopentanoate. L-Glutamyl-tRNA(Glu) + NADPH + H+ <=> (S)-4-Amino-5-oxopentanoate + tRNA(Glu) + NADP+ (R04109, EC 1.2.1.70). Catalysed by glutamyl-tRNA reductase: hemA (NU10_10865).
3. (S)-4-Amino-5-oxopentanoate <=> 5-Aminolevulinate. 5-Aminolevulinate <=> (S)-4-Amino-5-oxopentanoate (R02272, EC 5.4.3.8). Catalysed by glutamate-1-semialdehyde 2,1-aminomutase: hemL (NU10_01245).
4. 5-Aminolevulinate <=> Porphobilinogen. 2 5-Aminolevulinate <=> Porphobilinogen + 2 H2O (R00036, EC 4.2.1.24). Catalysed by porphobilinogen synthase: hemB (NU10_10910).
5. Porphobilinogen <=> Hydroxymethylbilane. 4 Porphobilinogen + H2O <=> Hydroxymethylbilane + 4 Ammonia (R00084, EC 2.5.1.61). Catalysed by hydroxymethylbilane synthase: hemC (NU10_10870).
6. Hydroxymethylbilane <=> Uroporphyrinogen III. Hydroxymethylbilane <=> Uroporphyrinogen III + H2O (R03165, EC 4.2.1.75). Catalysed by uroporphyrinogen-III synthase: NU10_10385, NU10_10880.
7. Uroporphyrinogen III <=> Coproporphyrinogen III. Uroporphyrinogen III <=> Coproporphyrinogen III + 4 CO2 (R03197, EC 4.1.1.37). Catalysed by uroporphyrinogen decarboxylase: hemE (NU10_10885).
8. Coproporphyrinogen III <=> Protoporphyrinogen IX. Coproporphyrinogen III + Oxygen <=> Protoporphyrinogen IX + 2 CO2 + 2 H2O (R03220, EC 1.3.3.3). Catalysed by coproporphyrinogen III oxidase: hemF (NU10_10900).
9. Protoporphyrinogen IX => Protoporphyrin. Protoporphyrinogen IX + 3 Acceptor <=> Protoporphyrin + 3 Reduced acceptor (R12605, EC 1.3.99.-). Catalysed by protoporphyrinogen IX oxidase: NU10_10850.
10. Protoporphyrin <=> Heme. Protoporphyrin + Fe2+ <=> Heme + 2 H+ (R00310, EC 4.98.1.1). Catalysed by protoporphyrin/coproporphyrin ferrochelatase: hemH (NU10_10855).

[dTDP-L-Rha biosynthesis, Glc-1P => dTDP-L-Rha (module M00793, complete in this genome)]
1. D-Glucose 1-phosphate <=> dTDP-glucose. dTTP + D-Glucose 1-phosphate <=> Diphosphate + dTDP-glucose (R02328, EC 2.7.7.24). Catalysed by glucose-1-phosphate thymidylyltransferase: NU10_00790, rfbA (NU10_07250).
2. dTDP-glucose <=> dTDP-4-oxo-6-deoxy-D-glucose. dTDP-glucose <=> dTDP-4-oxo-6-deoxy-D-glucose + H2O (R06513, EC 4.2.1.46). Catalysed by dTDP-glucose 4,6-dehydratase: rfbB (NU10_07260), NU10_12360.
3. dTDP-4-oxo-6-deoxy-D-glucose <=> dTDP-4-dehydro-beta-L-rhamnose (R06514, EC 5.1.3.13). Catalysed by dTDP-4-dehydrorhamnose 3,5-epimerase: rfbC (NU10_07270).
4. dTDP-4-dehydro-beta-L-rhamnose <=> dTDP-L-rhamnose. dTDP-L-rhamnose + NADP+ <=> dTDP-4-dehydro-beta-L-rhamnose + NADPH + H+ (R02777, EC 1.1.1.133). Catalysed by dTDP-4-dehydrorhamnose reductase: rfbD (NU10_07280).

[C10-C20 isoprenoid biosynthesis, bacteria (module M00364, complete in this genome)]
1. Dimethylallyl diphosphate + Isopentenyl diphosphate <=> Geranyl diphosphate. Dimethylallyl diphosphate + Isopentenyl diphosphate <=> Diphosphate + Geranyl diphosphate (R01658, EC 2.5.1.1). Catalysed by geranylgeranyl diphosphate synthase, type II: NU10_02895.
2. Geranyl diphosphate + Isopentenyl diphosphate <=> trans,trans-Farnesyl diphosphate. Geranyl diphosphate + Isopentenyl diphosphate <=> Diphosphate + trans,trans-Farnesyl diphosphate (R02003, EC 2.5.1.10). Catalysed by geranylgeranyl diphosphate synthase, type II: NU10_02895.
3. trans,trans-Farnesyl diphosphate + Isopentenyl diphosphate <=> Geranylgeranyl diphosphate. trans,trans-Farnesyl diphosphate + Isopentenyl diphosphate <=> Diphosphate + Geranylgeranyl diphosphate (R02061, EC 2.5.1.29). Catalysed by geranylgeranyl diphosphate synthase, type II: NU10_02895.

[Riboflavin biosynthesis, plants and bacteria, GTP => riboflavin/FMN/FAD (module M00125, partly present)]
1. GTP <=> 2,5-Diamino-6-(5-phospho-D-ribosylamino)pyrimidin-4(3H)-one. GTP + 4 H2O <=> Formate + 2,5-Diamino-6-(5-phospho-D-ribosylamino)pyrimidin-4(3H)-one + 2 Orthophosphate (R00425, EC 3.5.4.25). Catalysed by 3,4-dihydroxy 2-butanone 4-phosphate synthase / GTP cyclohydrolase II: ribB (NU10_06615).
2. 2,5-Diamino-6-(5-phospho-D-ribosylamino)pyrimidin-4(3H)-one <=> 5-Amino-6-(5'-phosphoribosylamino)uracil. 2,5-Diamino-6-(5-phospho-D-ribosylamino)pyrimidin-4(3H)-one + H2O <=> 5-Amino-6-(5'-phosphoribosylamino)uracil + Ammonia (R03459, EC 3.5.4.26). Catalysed by diaminohydroxyphosphoribosylaminopyrimidine deaminase / 5-amino-6-(5-phosphoribosylamino)uracil reductase: ribD (NU10_04275).
3. 5-Amino-6-(5'-phosphoribosylamino)uracil <=> 5-Amino-6-(5'-phospho-D-ribitylamino)uracil. 5-Amino-6-(5'-phospho-D-ribitylamino)uracil + NADP+ <=> 5-Amino-6-(5'-phosphoribosylamino)uracil + NADPH + H+ (R03458, EC 1.1.1.193). Catalysed by diaminohydroxyphosphoribosylaminopyrimidine deaminase / 5-amino-6-(5-phosphoribosylamino)uracil reductase: ribD.
4. 5-Amino-6-(5'-phospho-D-ribitylamino)uracil <=> 5-Amino-6-(1-D-ribitylamino)uracil. Reaction R07280. No gene is listed for this step.
5. New starting compound: D-Ribulose 5-phosphate <=> L-3,4-Dihydroxybutan-2-one 4-phosphate. D-Ribulose 5-phosphate <=> L-3,4-Dihydroxybutan-2-one 4-phosphate + Formate (R07281, EC 4.1.99.12). Catalysed by 3,4-dihydroxy 2-butanone 4-phosphate synthase / GTP cyclohydrolase II: ribB.
6. 5-Amino-6-(1-D-ribitylamino)uracil + L-3,4-Dihydroxybutan-2-one 4-phosphate <=> 6,7-Dimethyl-8-(D-ribityl)lumazine. 5-Amino-6-(1-D-ribitylamino)uracil + L-3,4-Dihydroxybutan-2-one 4-phosphate <=> 6,7-Dimethyl-8-(D-ribityl)lumazine + 2 H2O + Orthophosphate (R04457, EC 2.5.1.78). Catalysed by 6,7-dimethyl-8-ribityllumazine synthase: ribH (NU10_04465).
7. 6,7-Dimethyl-8-(D-ribityl)lumazine <=> Riboflavin. 2 6,7-Dimethyl-8-(D-ribityl)lumazine <=> Riboflavin + 5-Amino-6-(1-D-ribitylamino)uracil (R00066, EC 2.5.1.9). Catalysed by riboflavin synthase: NU10_10520.
8. Riboflavin <=> FMN. ATP + Riboflavin <=> ADP + FMN (R00549, EC 2.7.1.26). Catalysed by riboflavin kinase / FMN adenylyltransferase: NU10_01190.
9. FMN <=> FAD. ATP + FMN <=> Diphosphate + FAD (R00161, EC 2.7.7.2). Catalysed by riboflavin kinase / FMN adenylyltransferase: NU10_01190.

[Menaquinone biosynthesis, chorismate (+ polyprenyl-PP) => menaquinol (module M00116, partly present)]
1. Chorismate <=> Isochorismate (R01717, EC 5.4.4.2). Catalysed by isochorismate synthase: NU10_05145.
2. Isochorismate <=> 2-Succinyl-5-enolpyruvyl-6-hydroxy-3-cyclohexene-1-carboxylate. Isochorismate + 2-Oxoglutarate <=> 2-Succinyl-5-enolpyruvyl-6-hydroxy-3-cyclohexene-1-carboxylate + CO2 (R08165, EC 2.2.1.9). Catalysed by 2-succinyl-5-enolpyruvyl-6-hydroxy-3-cyclohexene-1-carboxylate synthase: menD (NU10_05170).
3. 2-Succinyl-5-enolpyruvyl-6-hydroxy-3-cyclohexene-1-carboxylate <=> (1R,6R)-6-Hydroxy-2-succinylcyclohexa-2,4-diene-1-carboxylate. Reaction R08166. No gene is listed for this step.
4. (1R,6R)-6-Hydroxy-2-succinylcyclohexa-2,4-diene-1-carboxylate <=> 2-Succinylbenzoate. 2-Succinylbenzoate + H2O <=> (1R,6R)-6-Hydroxy-2-succinylcyclohexa-2,4-diene-1-carboxylate (R04031, EC 4.2.1.113). Catalysed by o-succinylbenzoate synthase: NU10_08980.
5. 2-Succinylbenzoate <=> 2-Succinylbenzoyl-CoA. ATP + 2-Succinylbenzoate + CoA <=> AMP + Diphosphate + 2-Succinylbenzoyl-CoA (R04030, EC 6.2.1.26). Catalysed by o-succinylbenzoate---CoA ligase: NU10_05320.
6. 2-Succinylbenzoyl-CoA <=> 1,4-Dihydroxy-2-naphthoyl-CoA. 2-Succinylbenzoyl-CoA <=> 1,4-Dihydroxy-2-naphthoyl-CoA + H2O (R07263, EC 4.1.3.36). Catalysed by naphthoate synthase: NU10_08535.
7. 1,4-Dihydroxy-2-naphthoyl-CoA <=> 1,4-Dihydroxy-2-naphthoate. 1,4-Dihydroxy-2-naphthoyl-CoA + H2O <=> 1,4-Dihydroxy-2-naphthoate + CoA (R07262, EC 3.1.2.28). Catalysed by 1,4-dihydroxy-2-naphthoyl-CoA hydrolase: NU10_05140.
8. 1,4-Dihydroxy-2-naphthoate + all-trans-Polyprenyl diphosphate <=> Demethylmenaquinol. all-trans-Polyprenyl diphosphate + 1,4-Dihydroxy-2-naphthoate <=> Demethylmenaquinol + Diphosphate + CO2 (R10757, EC 2.5.1.74). Catalysed by 1,4-dihydroxy-2-naphthoate polyprenyltransferase: menA (NU10_08995).
9. Demethylmenaquinol <=> Menaquinol. Demethylmenaquinol + S-Adenosyl-L-methionine <=> Menaquinol + S-Adenosyl-L-homocysteine (R09736, EC 2.1.1.163). Catalysed by demethylmenaquinone methyltransferase / 2-methoxy-6-polyprenyl-1,4-benzoquinol methylase: ubiE (NU10_04270).

[Lysine biosynthesis, DAP aminotransferase pathway, aspartate => lysine (module M00527, partly present)]
1. L-Aspartate <=> 4-Phospho-L-aspartate. ATP + L-Aspartate <=> ADP + 4-Phospho-L-aspartate (R00480, EC 2.7.2.4). Catalysed by aspartate kinase: NU10_12505; bifunctional aspartokinase / homoserine dehydrogenase 1: thrA (NU10_10200).
2. 4-Phospho-L-aspartate <=> L-Aspartate 4-semialdehyde. L-Aspartate 4-semialdehyde + Orthophosphate + NADP+ <=> 4-Phospho-L-aspartate + NADPH + H+ (R02291, EC 1.2.1.11). Catalysed by aspartate-semialdehyde dehydrogenase: NU10_03325.
3. L-Aspartate 4-semialdehyde <=> (2S,4S)-4-Hydroxy-2,3,4,5-tetrahydrodipicolinate. L-Aspartate 4-semialdehyde + Pyruvate <=> (2S,4S)-4-Hydroxy-2,3,4,5-tetrahydrodipicolinate + H2O (R10147, EC 4.3.3.7). Catalysed by 4-hydroxy-tetrahydrodipicolinate synthase: dapA (NU10_03140).
4. (2S,4S)-4-Hydroxy-2,3,4,5-tetrahydrodipicolinate <=> 2,3,4,5-Tetrahydrodipicolinate. 2,3,4,5-Tetrahydrodipicolinate + NAD+ + H2O <=> (2S,4S)-4-Hydroxy-2,3,4,5-tetrahydrodipicolinate + NADH + H+ (R04198, EC 1.17.1.8). Catalysed by 4-hydroxy-tetrahydrodipicolinate reductase: dapB (NU10_03940). Alternatively: 2,3,4,5-Tetrahydrodipicolinate + NADP+ + H2O <=> (2S,4S)-4-Hydroxy-2,3,4,5-tetrahydrodipicolinate + NADPH + H+ (R04199, EC 1.17.1.8). Catalysed by 4-hydroxy-tetrahydrodipicolinate reductase: dapB.
5. 2,3,4,5-Tetrahydrodipicolinate <=> LL-2,6-Diaminoheptanedioate. Reaction R07613. No gene is listed for this step.
6. LL-2,6-Diaminoheptanedioate <=> meso-2,6-Diaminoheptanedioate (R02735, EC 5.1.1.7). Catalysed by diaminopimelate epimerase: dapF (NU10_02990).
7. meso-2,6-Diaminoheptanedioate <=> L-Lysine. meso-2,6-Diaminoheptanedioate <=> L-Lysine + CO2 (R00451, EC 4.1.1.20). Catalysed by diaminopimelate decarboxylase: NU10_02355, lysA (NU10_07600).

[Shikimate pathway, phosphoenolpyruvate + erythrose-4P => chorismate (module M00022, partly present)]
1. Phosphoenolpyruvate + D-Erythrose 4-phosphate <=> 2-Dehydro-3-deoxy-D-arabino-heptonate 7-phosphate. Reaction R01826. No gene is listed for this step.
2. 2-Dehydro-3-deoxy-D-arabino-heptonate 7-phosphate <=> 3-Dehydroquinate. 2-Dehydro-3-deoxy-D-arabino-heptonate 7-phosphate <=> 3-Dehydroquinate + Orthophosphate (R03083, EC 4.2.3.4). Catalysed by 3-dehydroquinate synthase: aroB (NU10_07105).
3. 3-Dehydroquinate <=> 3-Dehydroshikimate. 3-Dehydroquinate <=> 3-Dehydroshikimate + H2O (R03084, EC 4.2.1.10). Catalysed by 3-dehydroquinate dehydratase II: aroQ (NU10_07335).
4. 3-Dehydroshikimate <=> Shikimate. Reaction R02413. No gene is listed for this step.
5. Shikimate <=> Shikimate 3-phosphate. ATP + Shikimate <=> ADP + Shikimate 3-phosphate (R02412, EC 2.7.1.71). Catalysed by shikimate kinase: NU10_08020.
6. Shikimate 3-phosphate <=> 5-O-(1-Carboxyvinyl)-3-phosphoshikimate. Phosphoenolpyruvate + Shikimate 3-phosphate <=> Orthophosphate + 5-O-(1-Carboxyvinyl)-3-phosphoshikimate (R03460, EC 2.5.1.19). Catalysed by 3-phosphoshikimate 1-carboxyvinyltransferase: NU10_09140.
7. 5-O-(1-Carboxyvinyl)-3-phosphoshikimate <=> Chorismate. 5-O-(1-Carboxyvinyl)-3-phosphoshikimate <=> Chorismate + Orthophosphate (R01714, EC 4.2.3.5). Catalysed by chorismate synthase: aroC (NU10_04590).

[Pantothenate biosynthesis, valine/L-aspartate => pantothenate (module M00119, partly present)]
1. L-Valine <=> 3-Methyl-2-oxobutanoic acid. L-Valine + 2-Oxoglutarate <=> 3-Methyl-2-oxobutanoic acid + L-Glutamate (R01214, EC 2.6.1.42). Catalysed by branched-chain amino acid aminotransferase: NU10_05520, NU10_09130.
2. 3-Methyl-2-oxobutanoic acid <=> 2-Dehydropantoate. 5,10-Methylenetetrahydrofolate + 3-Methyl-2-oxobutanoic acid + H2O <=> Tetrahydrofolate + 2-Dehydropantoate (R01226, EC 2.1.2.11). Catalysed by 3-methyl-2-oxobutanoate hydroxymethyltransferase: panB (NU10_06060).
3. 2-Dehydropantoate <=> (R)-Pantoate. Reaction R02472. No gene is listed for this step.
4. New starting compound: L-Aspartate <=> beta-Alanine. L-Aspartate <=> beta-Alanine + CO2 (R00489, EC 4.1.1.11). Catalysed by aspartate 1-decarboxylase: NU10_00295.
5. (R)-Pantoate + beta-Alanine <=> Pantothenate. ATP + (R)-Pantoate + beta-Alanine <=> AMP + Diphosphate + Pantothenate (R02473, EC 6.3.2.1). Catalysed by pantoate--beta-alanine ligase: panC (NU10_00300).

[Threonine biosynthesis, aspartate => homoserine => threonine (module M00018, partly present)]
1. L-Aspartate <=> 4-Phospho-L-aspartate. Reaction R00480 (NU10_12505, thrA), as in step 1 of module M00527.
2. 4-Phospho-L-aspartate <=> L-Aspartate 4-semialdehyde. Reaction R02291 (NU10_03325), as in step 2 of module M00527.
3. L-Aspartate 4-semialdehyde <=> L-Homoserine. L-Homoserine + NAD+ <=> L-Aspartate 4-semialdehyde + NADH + H+ (R01773, EC 1.1.1.3). Catalysed by bifunctional aspartokinase / homoserine dehydrogenase 1: thrA. Alternatively: L-Homoserine + NADP+ <=> L-Aspartate 4-semialdehyde + NADPH + H+ (R01775, EC 1.1.1.3). Catalysed by bifunctional aspartokinase / homoserine dehydrogenase 1: thrA.
4. L-Homoserine <=> O-Phospho-L-homoserine. Reaction R01771. No gene is listed for this step.
5. O-Phospho-L-homoserine <=> L-Threonine. Reaction R01466. No gene is listed for this step.

[C5 isoprenoid biosynthesis, mevalonate pathway (module M00095, partly present)]
1. Acetyl-CoA <=> Acetoacetyl-CoA. 2 Acetyl-CoA <=> CoA + Acetoacetyl-CoA (R00238, EC 2.3.1.16, 2.3.1.9). Catalysed by acetyl-CoA C-acetyltransferase: NU10_08090; acetyl-CoA acyltransferase: NU10_07790.
2. Acetoacetyl-CoA + Acetyl-CoA <=> (S)-3-Hydroxy-3-methylglutaryl-CoA. Reaction R01978. No gene is listed for this step.
3. (S)-3-Hydroxy-3-methylglutaryl-CoA <=> (R)-Mevalonate. Reaction R02082. No gene is listed for this step.
4. (R)-Mevalonate <=> (R)-5-Phosphomevalonate. ATP + (R)-Mevalonate <=> ADP + (R)-5-Phosphomevalonate (R02245, EC 2.7.1.36). Catalysed by mevalonate kinase: NU10_02160.
5. (R)-5-Phosphomevalonate <=> (R)-5-Diphosphomevalonate. Reaction R03245. No gene is listed for this step.
6. (R)-5-Diphosphomevalonate <=> Isopentenyl diphosphate. ATP + (R)-5-Diphosphomevalonate <=> ADP + Orthophosphate + Isopentenyl diphosphate + CO2 (R01121, EC 4.1.1.33). Catalysed by diphosphomevalonate decarboxylase: NU10_02150.
7. Isopentenyl diphosphate <=> Dimethylallyl diphosphate (R01123, EC 5.3.3.2). Catalysed by isopentenyl-diphosphate Delta-isomerase: idi (NU10_04225).

[Further reactions]
* 3-Oxo-OPC8-CoA <=> OPC6-CoA. OPC6-CoA + Acetyl-CoA <=> CoA + 3-Oxo-OPC8-CoA (R07891, EC 2.3.1.16). Catalysed by acetyl-CoA acyltransferase: NU10_07790.
* 3-Oxo-OPC6-CoA <=> OPC4-CoA. OPC4-CoA + Acetyl-CoA <=> CoA + 3-Oxo-OPC6-CoA (R07895, EC 2.3.1.16). Catalysed by acetyl-CoA acyltransferase: NU10_07790.
* 3-Oxo-OPC4-CoA <=> (+)-7-Isojasmonic acid CoA. (+)-7-Isojasmonic acid CoA + Acetyl-CoA <=> CoA + 3-Oxo-OPC4-CoA (R07899, EC 2.3.1.16). Catalysed by acetyl-CoA acyltransferase: NU10_07790.
* (S)-3-Hydroxy-3-methylglutaryl-CoA <=> (R)-Mevalonate. (R)-Mevalonate + CoA + 2 NAD+ <=> (S)-3-Hydroxy-3-methylglutaryl-CoA + 2 NADH + 2 H+ (R02081, EC 1.1.1.88). Catalysed by hydroxymethylglutaryl-CoA reductase: NU10_02130.
* (S)-3-Methyl-2-oxopentanoic acid <=> L-Isoleucine. L-Isoleucine + 2-Oxoglutarate <=> (S)-3-Methyl-2-oxopentanoic acid + L-Glutamate (R02199, EC 2.6.1.42). Catalysed by branched-chain amino acid aminotransferase: NU10_05520, NU10_09130.
* Hydrogen peroxide <=> Oxygen. 2 Hydrogen peroxide <=> Oxygen + 2 H2O (R00009, EC 1.11.1.6). Catalysed by catalase: NU10_02340.
* Glycine <=> L-Serine. 5,10-Methylenetetrahydrofolate + Glycine + H2O <=> Tetrahydrofolate + L-Serine (R00945, EC 2.1.2.1). Catalysed by glycine hydroxymethyltransferase: glyA (NU10_06190).
* Glycine <=> Ammonia. Glycine + Tetrahydrofolate + NAD+ <=> 5,10-Methylenetetrahydrofolate + Ammonia + CO2 + NADH + H+ (R01221, EC 1.4.1.27). Catalysed by glycine cleavage system P protein (glycine dehydrogenase): gcvP (NU10_12005); dihydrolipoyl dehydrogenase: lpdA (NU10_04670), lpdA (NU10_06510); glycine cleavage system T protein (aminomethyltransferase): gcvT (NU10_08185); glycine cleavage system H protein: gcvH (NU10_09450).
* 2-Methoxy-6-all-trans-polyprenyl-1,4-benzoquinol <=> 5-Methoxy-2-methyl-3-(all-trans-polyprenyl)benzene-1,4-diol. S-Adenosyl-L-methionine + 2-Methoxy-6-all-trans-polyprenyl-1,4-benzoquinol <=> S-Adenosyl-L-homocysteine + 5-Methoxy-2-methyl-3-(all-trans-polyprenyl)benzene-1,4-diol (R09737, EC 2.1.1.201). Catalysed by demethylmenaquinone methyltransferase / 2-methoxy-6-polyprenyl-1,4-benzoquinol methylase: ubiE.
* 3,4-Dihydroxy-L-phenylalanine <=> 4,5-seco-Dopa. 3,4-Dihydroxy-L-phenylalanine + Oxygen <=> 4,5-seco-Dopa (R08836, EC 1.13.11.-). Catalysed by 4,5-DOPA dioxygenase extradiol: ygiD (NU10_07160).
* D-Fructose 6-phosphate <=> D-Mannose 6-phosphate. D-Mannose 6-phosphate <=> D-Fructose 6-phosphate (R00772, EC 5.3.1.8). Catalysed by mannose-6-phosphate isomerase: NU10_04235.
* D-Mannose 6-phosphate <=> D-Mannose 1-phosphate (R01818, EC 5.4.2.8). Catalysed by phosphomannomutase: glmM (NU10_03355).
* D-Mannose 1-phosphate <=> GDP-mannose. GTP + D-Mannose 1-phosphate <=> Diphosphate + GDP-mannose (R00885, EC 2.7.7.13). Catalysed by mannose-1-phosphate guanylyltransferase: NU10_12135.
* D-Glyceraldehyde 3-phosphate + Pyruvate <=> 1-Deoxy-D-xylulose 5-phosphate. Pyruvate + D-Glyceraldehyde 3-phosphate <=> 1-Deoxy-D-xylulose 5-phosphate + CO2 (R05636, EC 2.2.1.7). Catalysed by 1-deoxy-D-xylulose-5-phosphate synthase: NU10_03575.
* Anthranilate <=> Anthraniloyl-CoA. ATP + Anthranilate + CoA <=> AMP + Diphosphate + Anthraniloyl-CoA (R00982, EC 6.2.1.32). Catalysed by 2-aminobenzoate-CoA ligase: NU10_03215.
* Anthraniloyl-CoA <=> 2-Methylquinolin-4-ol. Anthraniloyl-CoA + 2 Malonyl-CoA <=> 2-Methylquinolin-4-ol + 3 CO2 + 3 CoA (R12049, EC 2.3.1.-). Catalysed by acyl carrier protein: NU10_00035, NU10_00100, NU10_01455.
* L-Methionine <=> S-Adenosyl-L-methionine. Orthophosphate + Diphosphate + S-Adenosyl-L-methionine <=> ATP + L-Methionine + H2O (R00177, EC 2.5.1.6). Catalysed by S-adenosylmethionine synthetase: metK (NU10_05435).
* O-Phospho-L-serine <=> N-[(2S)-2-Amino-2-carboxyethyl]-L-glutamate. O-Phospho-L-serine + L-Glutamate <=> N-[(2S)-2-Amino-2-carboxyethyl]-L-glutamate + Orthophosphate (R11705, EC 2.5.1.140). Catalysed by N-(2-amino-2-carboxyethyl)-L-glutamate synthase: sbnA (NU10_02345).
* Acetyl-CoA + Oxaloacetate <=> Citrate. Citrate + CoA <=> Acetyl-CoA + H2O + Oxaloacetate (R00351, EC 2.3.3.1). Catalysed by citrate synthase: NU10_11045.
* Citrate <=> cis-Aconitate. Citrate <=> cis-Aconitate + H2O (R01325, EC 4.2.1.3). Catalysed by aconitate hydratase: NU10_06160; aconitate hydratase 2 / 2-methylisocitrate dehydratase: NU10_06170.
* cis-Aconitate <=> Isocitrate. Isocitrate <=> cis-Aconitate + H2O (R01900, EC 4.2.1.3). Catalysed by aconitate hydratase: NU10_06160; aconitate hydratase 2 / 2-methylisocitrate dehydratase: NU10_06170.
* ADP-glucose <=> Amylose. ADP-glucose + Amylose <=> ADP + Amylose (R02421, EC 2.4.1.21). Catalysed by starch synthase: NU10_00305.
* Ammonia <=> L-Glutamine. ATP + L-Glutamate + Ammonia <=> ADP + Orthophosphate + L-Glutamine (R00253, EC 6.3.1.2). Catalysed by glutamine synthetase: NU10_06025.
* L-Glutamine <=> Carbamoyl phosphate. 2 ATP + L-Glutamine + HCO3- + H2O <=> 2 ADP + Orthophosphate + L-Glutamate + Carbamoyl phosphate (R00575, EC 6.3.5.5). Catalysed by carbamoyl-phosphate synthase large subunit: carB (NU10_05920); carbamoyl-phosphate synthase small subunit: carA (NU10_11065).
* Chorismate <=> Anthranilate. Chorismate + Ammonia <=> Anthranilate + Pyruvate + H2O (R00985, EC 4.1.3.27). Catalysed by anthranilate synthase component II: NU10_07590.
* Chorismate <=> Anthranilate. Chorismate + L-Glutamine <=> Anthranilate + Pyruvate + L-Glutamate (R00986, EC 4.1.3.27). Catalysed by anthranilate synthase component II: NU10_07590.
* Chorismate <=> Prephenate (R01715, EC 5.4.99.5). Catalysed by chorismate mutase: NU10_09165.
* Phenylpyruvate <=> L-Phenylalanine. L-Phenylalanine + 2-Oxoglutarate <=> Phenylpyruvate + L-Glutamate (R00694, EC 2.6.1.1). Catalysed by aspartate aminotransferase: NU10_05195, NU10_06290.
* L-Ornithine <=> D-Ornithine (R00672, EC 5.1.1.12). Catalysed by ornithine racemase: NU10_03545.
* trans,trans-Farnesyl diphosphate <=> di-trans,poly-cis-Undecaprenyl diphosphate. trans,trans-Farnesyl diphosphate + 8 Isopentenyl diphosphate <=> di-trans,poly-cis-Undecaprenyl diphosphate + 8 Diphosphate (R06447, EC 2.5.1.31). Catalysed by undecaprenyl diphosphate synthase: NU10_01940.
* Acyl-carrier protein + Malonyl-CoA <=> Malonyl-[acyl-carrier protein]. Malonyl-CoA + Acyl-carrier protein <=> CoA + Malonyl-[acyl-carrier protein] (R01626, EC 2.3.1.39). Catalysed by [acyl-carrier-protein] S-malonyltransferase: fabD (NU10_09815).
* Acetyl-CoA <=> Malonyl-CoA. ATP + Acetyl-CoA + HCO3- <=> ADP + Orthophosphate + Malonyl-CoA (R00742, EC 6.4.1.2). Catalysed by acetyl-CoA carboxylase, biotin carboxylase subunit: accC (NU10_01170), accC (NU10_10550); acetyl-CoA carboxylase carboxyl transferase subunit alpha: NU10_06235; acetyl-CoA carboxylase carboxyl transferase subunit beta: accD (NU10_09855); acetyl-CoA carboxylase biotin carboxyl carrier protein: accB (NU10_10545).
* Acetate <=> Acetyl-CoA. ATP + Acetate + CoA <=> AMP + Diphosphate + Acetyl-CoA (R00235, EC 6.2.1.1). Catalysed by acetyl-CoA synthetase: acs (NU10_08910).
* Propanoyl-CoA + Acetyl-CoA <=> 2-Methylacetoacetyl-CoA. Propanoyl-CoA + Acetyl-CoA <=> CoA + 2-Methylacetoacetyl-CoA (R00927, EC 2.3.1.16). Catalysed by acetyl-CoA acyltransferase: NU10_07790.
* Malonyl-CoA <=> Dodecanoyl-[acyl-carrier protein]. Malonyl-CoA + Acetyl-CoA <=> Dodecanoyl-[acyl-carrier protein] (R11671). Catalysed by 3-oxoacyl-[acyl-carrier protein] reductase: fabG (NU10_00025), fabG (NU10_05665); [acyl-carrier-protein] S-malonyltransferase: fabD.
